One subsystem of The Consensus Genome-Scale Metabolic Model of Yeast (hongzhonglu/digital_cell_course), a genome-scale metabolic model of Saccharomyces cerevisiae S288C: 14 reactions and 14 genes.

reaction | equation | compartment | EC | gene rule | PMID
acetyl-CoA synthetase | acetate + ATP + CoA => acetyl-CoA + AMP + diphosphate | cytoplasm | 6.2.1.1 | ACS1 [YAL054C] or ACS2 [YLR153C] | 8910545
acetyl-CoA synthetase nuclear | acetate + ATP + CoA => acetyl-CoA + AMP + diphosphate | nucleus | 6.2.1.1 | ACS2 [YLR153C] | 16857587
homocitrate synthase | 2-oxoglutarate + acetyl-CoA + H2O => CoA + H+ + homocitrate | nucleus | 2.3.3.14 | LYS21 [YDL131W] or LYS20 [YDL182W] | -
aldehyde dehydrogenase (acetylaldehyde, NADP) | acetaldehyde + H2O + NADP(+) => acetate + 2 H+ + NADPH | mitochondrion | 1.2.1.5 | ALD5 [YER073W] or ALD4 [YOR374W] | 15256563
acetyl-CoA synthetase | acetate + ATP + CoA => acetyl-CoA + AMP + diphosphate | mitochondrion | 6.2.1.1 | ACS1 [YAL054C] | -
acetyl-CoA hydrolase | acetyl-CoA + H2O => acetate + CoA + H+ | mitochondrion | 3.1.2.1 | ACH1 [YBL015W] | -
succinyl-CoA:acetate CoA transferase | acetate + succinyl-CoA <=> acetyl-CoA + succinate | mitochondrion | 3.1.2.1 | ACH1 [YBL015W] | 19298859
homocitrate synthase | 2-oxoglutarate + acetyl-CoA + H2O => CoA + H+ + homocitrate | mitochondrion | 2.3.3.14 | LYS21 [YDL131W] or LYS20 [YDL182W] | -
L-lactaldehyde:NADP+ 1-oxidoreductase | H+ + methylglyoxal + NADPH => (S)-lactaldehyde + NADP(+) | cytoplasm | 1.1.1.-, 1.1.1.21, 1.1.1.265, 1.1.1.283 | GRE3 [YHR104W] or GRE2 [YOL151W] | 12722185
lactaldehyde dehydrogenase | (S)-lactaldehyde + H2O + NAD => (S)-lactate + 2 H+ + NADH | cytoplasm | - | GRE2 [YOL151W] | 3908097
lactoylglutathione lyase | glutathione + methylglyoxal => (R)-S-lactoylglutathione | cytoplasm | 4.4.1.5 | GLO1 [YML004C] | -
malic enzyme (NADP) | (S)-malate + NADP(+) => CO2 + NADPH + pyruvate | mitochondrion | 1.1.1.38 | MAE1 [YKL029C] | 9603875, 15491864, 22851014
pyruvate carboxylase | ATP + bicarbonate + pyruvate => ADP + H+ + oxaloacetate + phosphate | cytoplasm | 6.4.1.1 | PYC2 [YBR218C] or PYC1 [YGL062W] | -
oxaloacetate carboxy-lyase (pyruvate-forming) | H+ + oxaloacetate => CO2 + pyruvate | cytoplasm | 4.1.3.17, 4.1.1.3 | YER010C | -

Genes: ACH1, ACS1, ACS2, ALD5, ALD4, LYS21, LYS20, GRE3, GRE2, GLO1, MAE1, PYC2, PYC1, YER010C

Subsystem: Pyruvate metabolism